Pathway: Thiamine metabolism - Helicobacter pylori SNT49
KEGG pathway hen00730
Organism: Helicobacter pylori SNT49 (Prokaryotes > Bacteria > Campylobacterota > Helicobacter)
Derived from the reference map by orthology, which does not show that the pathway is active here.
Class: Metabolism > Metabolism of cofactors and vitamins

Thiamine salvage pathway, HMP/HET => TMP (module M00899, complete in this genome):
(1) 5-(2-Hydroxyethyl)-4-methylthiazole => 4-Methyl-5-(2-phosphooxyethyl)thiazole. ATP + 5-(2-Hydroxyethyl)-4-methylthiazole <=> ADP + 4-Methyl-5-(2-phosphooxyethyl)thiazole (R04448, EC 2.7.1.50). Catalysed by hydroxyethylthiazole kinase: HPSNT_04380.
(2) New starting compound: 4-Amino-5-hydroxymethyl-2-methylpyrimidine => 4-Amino-2-methyl-5-(phosphooxymethyl)pyrimidine. ATP + 4-Amino-5-hydroxymethyl-2-methylpyrimidine <=> ADP + 4-Amino-2-methyl-5-(phosphooxymethyl)pyrimidine (R03471, EC 2.7.1.49). Catalysed by hydroxymethylpyrimidine/phosphomethylpyrimidine kinase: HPSNT_04375.
(3) 4-Amino-2-methyl-5-(phosphooxymethyl)pyrimidine => 4-Amino-5-hydroxymethyl-2-methylpyrimidine diphosphate. ATP + 4-Amino-2-methyl-5-(phosphooxymethyl)pyrimidine <=> ADP + 4-Amino-5-hydroxymethyl-2-methylpyrimidine diphosphate (R04509, EC 2.7.4.7). Catalysed by hydroxymethylpyrimidine/phosphomethylpyrimidine kinase: HPSNT_04375.
(4) 4-Amino-5-hydroxymethyl-2-methylpyrimidine diphosphate + 4-Methyl-5-(2-phosphooxyethyl)thiazole => Thiamin monophosphate. 4-Amino-5-hydroxymethyl-2-methylpyrimidine diphosphate + 4-Methyl-5-(2-phosphooxyethyl)thiazole <=> Diphosphate + Thiamin monophosphate (R03223, EC 2.5.1.3). Catalysed by thiamine-phosphate pyrophosphorylase: thiE (HPSNT_04370).

Further reactions:
- 4-Amino-5-hydroxymethyl-2-methylpyrimidine diphosphate + 2-(2-Carboxy-4-methylthiazol-5-yl)ethyl phosphate => Thiamin monophosphate. 4-Amino-5-hydroxymethyl-2-methylpyrimidine diphosphate + 2-(2-Carboxy-4-methylthiazol-5-yl)ethyl phosphate <=> Thiamin monophosphate + Diphosphate + CO2 (R10712, EC 2.5.1.3). Catalysed by thiamine-phosphate pyrophosphorylase: thiE.
- Thiamine => Thiamin diphosphate. ATP + Thiamine <=> AMP + Thiamin diphosphate (R00619, EC 2.7.6.2). Catalysed by thiamine pyrophosphokinase: HPSNT_06485.
- Thiamin diphosphate => Thiamin triphosphate. Thiamin diphosphate + ADP <=> Thiamin triphosphate + AMP (R11319, EC 2.7.4.3). Catalysed by adenylate kinase: adk (HPSNT_03180).
- Thiamine => 4-Amino-5-hydroxymethyl-2-methylpyrimidine + 5-(2-Hydroxyethyl)-4-methylthiazole. Thiamine + H2O <=> 4-Amino-5-hydroxymethyl-2-methylpyrimidine + 5-(2-Hydroxyethyl)-4-methylthiazole + H+ (R02133, EC 3.5.99.2). Catalysed by thiaminase (transcriptional activator TenA): HPSNT_06465.
- 4-Amino-5-aminomethyl-2-methylpyrimidine => 4-Amino-5-hydroxymethyl-2-methylpyrimidine. 4-Amino-5-aminomethyl-2-methylpyrimidine + H2O <=> 4-Amino-5-hydroxymethyl-2-methylpyrimidine + Ammonia (R09993, EC 3.5.99.2). Catalysed by thiaminase (transcriptional activator TenA): HPSNT_06465.
- D-Glyceraldehyde 3-phosphate + Pyruvate => 1-Deoxy-D-xylulose 5-phosphate. Pyruvate + D-Glyceraldehyde 3-phosphate <=> 1-Deoxy-D-xylulose 5-phosphate + CO2 (R05636, EC 2.2.1.7). Catalysed by 1-deoxy-D-xylulose-5-phosphate synthase: HPSNT_01905.
- [Enzyme]-cysteine + L-Cysteine => [Enzyme]-S-sulfanylcysteine. [Enzyme]-cysteine + L-Cysteine <=> [Enzyme]-S-sulfanylcysteine + L-Alanine (R07460, EC 2.8.1.7). Catalysed by cysteine desulfurase: HPSNT_01285.

Modules complete in this genome:
- Thiamine salvage pathway, HMP/HET => TMP (M00899)
